I49 (AGStecher/OMM12-Resource): octane oxidation
Organism: Limosilactobacillus reuteri
56 reactions and 2 genes.

- H2O + NADP + 2,5-Dioxopentanoate <=> 2 H+ + 2-Oxoglutarate + NADPH in the cytosol. 2,5-dioxopentanoate:NADP+ 5-oxidoreductase (EC 1.2.1.26), encoded by QQR15551_1. KEGG R00264; MetaNetX MNXR106443.
- H2O + NAD + Acetaldehyde => 2 H+ + NADH + Acetate in the cytosol. Acetaldehyde:NAD+ oxidoreductase (EC 1.2.1.3, 1.1.1.70), encoded by QQR15551_1. KEGG R00710; MetaNetX MNXR95749.
- 2 H+ + NADH + beta-Alanine <=> H2O + NAD + 3-Aminopropanal in the cytosol. 3-aminopropanal:NAD+ oxidoreductase (EC 1.2.1.3, 1.1.1.70), encoded by QQR15551_1. KEGG R00904; MetaNetX MNXR95748.
- ATP + CoA + Butyrate => PPi + H+ + AMP + Butyryl-CoA in the cytosol. Butanoate:CoA ligase (AMP-forming) (EC 6.2.1.2, 6.2.1.3), encoded by QQR14803_1. KEGG R01176; MetaNetX MNXR106852.
- ATP + CoA + Palmitate => PPi + H+ + AMP + Palmitoyl-CoA in the cytosol. Palmitate:CoA ligase (AMP-forming) (EC 6.2.1.2, 6.2.1.3), encoded by QQR14803_1. KEGG R01280; MetaNetX MNXR99153.
- H2O + NAD + D-Glyceraldehyde => 2 H+ + NADH + Glycerate in the cytosol. D-Glyceraldehyde:NAD+ oxidoreductase (EC 1.2.1.3, 1.1.1.70), encoded by QQR15551_1. KEGG R01752; MetaNetX MNXR100310.
- H2O + NADP + 4-Aminobutanal => 2 H+ + NADPH + GABA in the cytosol. 4-Aminobutyraldehyde:NAD+ oxidoreductase (EC 1.2.1.3, 1.1.1.70), encoded by QQR15551_1. KEGG R01986; MetaNetX MNXR94991.
- H2O + NAD + 4-Aminobutanal => 2 H+ + NADH + GABA in the cytosol. 4-aminobutanal:NAD+ 1-oxidoreductase (EC 1.2.1.3, 1.1.1.70), encoded by QQR15551_1. KEGG R02549; MetaNetX MNXR95191.
- H2O + NAD + Indoleacetaldehyde <=> 2 H+ + NADH + Indoleacetate in the cytosol. Indole-3-acetaldehyde:NAD+ oxidoreductase (EC 1.2.1.3, 1.1.1.70), encoded by QQR15551_1. KEGG R02678; MetaNetX MNXR95744.
- H2O + NAD + 2-Propyn-1-al <=> 2 H+ + NADH + Propynoate in the cytosol. 2-Propyn-1-al:NAD+ oxidoreductase (EC 1.2.1.3, 1.1.1.70), encoded by QQR15551_1. KEGG R02940; MetaNetX MNXR107839.
- 2 H2O + NAD + Glucurone => 3 H+ + NADH + D-Glucarate in the cytosol. D-Glucuronolactone:NAD+ oxidoreductase (EC 1.2.1.3, 1.1.1.70), encoded by QQR15551_1. KEGG R02957; MetaNetX MNXR95753.
- H2O + NAD + 4-Trimethylammoniobutanal <=> 2 H+ + NADH + gamma-butyrobetaine in the cytosol. 4-Trimethylammoniobutanal:NAD+ 1-oxidoreductase (EC 1.2.1.3, 1.1.1.70), encoded by QQR15551_1. KEGG R03283; MetaNetX MNXR108074.
- H2O + NAD + Protocatechuatealdehyde <=> 2 H+ + NADH + Homoprotocatechuate in the cytosol. 3,4-Dihydroxyphenylacetaldehyde:NAD+ oxidoreductase (EC 1.2.1.3, 1.1.1.70), encoded by QQR15551_1. KEGG R03300; MetaNetX MNXR94831.
- H2O + NAD + 3-Oxo-2-methylpropanoate <=> 2 H+ + NADH + Methylmalonate in the cytosol. (S)-Methylmalonate semialdehyde:NAD+ oxidoreductase (EC 1.2.1.3, 1.1.1.70), encoded by QQR15551_1.
- H2O + NAD + Imidazole acetaldehyde <=> 2 H+ + NADH + 4-Imidazoleacetate in the cytosol. Imidazole acetaldehyde:NAD+ oxidoreductase (EC 1.2.1.3, 1.1.1.70), encoded by QQR15551_1. KEGG R04065; MetaNetX MNXR95745.
- H2O + NAD + 3alpha,7alpha-Dihydroxy-5beta-cholestan-26-al <=> 2 H+ + NADH + 3alpha,7alpha-Dihydroxy-5beta-cholestanate in the cytosol. 3alpha,7alpha-Dihydroxy-5beta-cholestan-26-al:NAD+ oxidoreductase (EC 1.2.1.3, 1.1.1.70), encoded by QQR15551_1. KEGG R04506; MetaNetX MNXR108934.
- H2O + NAD + 3,4-Dihydroxymandelaldehyde <=> 2 H+ + NADH + Dihydroxymandelic acid in the cytosol. 3,4-Dihydroxymandelaldehyde:NAD+ oxidoreductase (EC 1.2.1.3, 1.1.1.70), encoded by QQR15551_1. KEGG R04882; MetaNetX MNXR109188.
- H2O + NAD + 3-Methoxy-4-hydroxyphenylglycolaldehyde <=> 2 H+ + NADH + Vanillylmandelic acid in the cytosol. 3-Methoxy-4-hydroxyphenylglycolaldehyde:NAD+ oxidoreductase (EC 1.2.1.3, 1.1.1.70), encoded by QQR15551_1. KEGG R04891; MetaNetX MNXR109196.
- H2O + NAD + 5-Hydroxyindoleacetaldehyde <=> 2 H+ + NADH + 5-Hydroxyindoleacetate in the cytosol. 5-Hydroxyindoleacetaldehyde:NAD+ oxidoreductase (EC 1.2.1.3, 1.1.1.70), encoded by QQR15551_1. KEGG R04903; MetaNetX MNXR109205.
- H2O + NAD + N4-Acetylaminobutanal <=> 2 H+ + NADH + 4-Acetamidobutanoate in the cytosol. N4-Acetylaminobutanal:NAD+ oxidoreductase (EC 1.2.1.3, 1.1.1.70), encoded by QQR15551_1. KEGG R05050; MetaNetX MNXR101805.
- H2O + NAD + 2-Chloroethanal <=> 2 H+ + NADH + Chloroacetic acid in the cytosol. Chloroacetaldehyde:NAD+ oxidoreductase (EC 1.2.1.3, 1.1.1.70), encoded by QQR15551_1. KEGG R05286; MetaNetX MNXR109457.
- H2O + NAD + Perillaldehyde <=> 2 H+ + NADH + Perillic acid in the cytosol. Aldehyde:NAD+ oxidoreductase (EC 1.2.1.3, 1.1.1.70), encoded by QQR15551_1. KEGG R06366; MetaNetX MNXR110183.
- ATP + CoA + fa1 => PPi + AMP + fa1coa in the cytosol. FACOAL140(ISO) (EC 6.2.1.2, 6.2.1.3), encoded by QQR14803_1.
- ATP + CoA + fa4 => PPi + AMP + fa4coa in the cytosol. FACOAL150(anteiso) (EC 6.2.1.2, 6.2.1.3), encoded by QQR14803_1.
- ATP + CoA + fa3 => PPi + AMP + fa3coa in the cytosol. FACOAL150(ISO) (EC 6.2.1.2, 6.2.1.3), encoded by QQR14803_1.
- ATP + CoA + fa6 => PPi + AMP + fa6coa in the cytosol. FACOAL160(ISO) (EC 6.2.1.2, 6.2.1.3), encoded by QQR14803_1.
- ATP + CoA + fa12 => PPi + AMP + fa12coa in the cytosol. FACOAL170(anteiso) (EC 6.2.1.2, 6.2.1.3), encoded by QQR14803_1.
- ATP + CoA + fa11 => PPi + AMP + fa11coa in the cytosol. FACOAL170(ISO) (EC 6.2.1.2, 6.2.1.3), encoded by QQR14803_1.
- ATP + CoA + Myristic acid => PPi + H+ + AMP + Myristoyl-CoA in the cytosol. acyl-coenzyme A ligase (EC 6.2.1.2, 6.2.1.3), encoded by QQR14803_1.
- ATP [cytosol] + CoA [cytosol] + H+ [extracellular space] + Decanoate [extracellular space] => PPi [cytosol] + 2 H+ [cytosol] + AMP [cytosol] + Decanoyl-CoA [cytosol]. fatty-acid-CoA ligase (decanoate transport via vectoral Co-A coupling) (EC 6.2.1.2, 6.2.1.3), encoded by QQR14803_1.
- ATP [cytosol] + CoA [cytosol] + H+ [extracellular space] + ddca [extracellular space] => PPi [cytosol] + 2 H+ [cytosol] + AMP [cytosol] + Lauroyl-CoA [cytosol]. fatty-acid-CoA ligase (dodecanoate transport via vectoral Co-A coupling) (EC 6.2.1.2, 6.2.1.3), encoded by QQR14803_1.
- ATP [cytosol] + CoA [cytosol] + H+ [extracellular space] + Myristic acid [extracellular space] => PPi [cytosol] + 2 H+ [cytosol] + AMP [cytosol] + Myristoyl-CoA [cytosol]. fatty-acid-CoA ligase (tetradecanoate transport via vectoral Co-A coupling) (EC 6.2.1.2, 6.2.1.3), encoded by QQR14803_1.
- ATP [cytosol] + CoA [cytosol] + H+ [extracellular space] + tetradecenoate [extracellular space] => PPi [cytosol] + H+ [cytosol] + AMP [cytosol] + Tetradecenoyl-CoA [cytosol]. fatty-acid-CoA ligase (tetradecenoate transport via vectoral Co-A coupling) (EC 6.2.1.2, 6.2.1.3), encoded by QQR14803_1.
- ATP [cytosol] + CoA [cytosol] + H+ [extracellular space] + Palmitate [extracellular space] => PPi [cytosol] + 2 H+ [cytosol] + AMP [cytosol] + Palmitoyl-CoA [cytosol]. fatty-acid-CoA ligase (hexadecanoate transport via vectoral Co-A coupling) (EC 6.2.1.2, 6.2.1.3), encoded by QQR14803_1.
- ATP [cytosol] + CoA [cytosol] + H+ [extracellular space] + hexadecenoate [extracellular space] => PPi [cytosol] + H+ [cytosol] + AMP [cytosol] + Hexadecenoyl-CoA [cytosol]. fatty-acid-CoA ligase (hexadecenoate transport via vectoral Co-A coupling) (EC 6.2.1.2, 6.2.1.3), encoded by QQR14803_1.
- ATP [cytosol] + CoA [cytosol] + H+ [extracellular space] + ocdca [extracellular space] => PPi [cytosol] + 2 H+ [cytosol] + AMP [cytosol] + strcoa [cytosol]. fatty-acid-CoA ligase (octadecanoate transport via vectoral Co-A coupling) (EC 6.2.1.2, 6.2.1.3), encoded by QQR14803_1.
- ATP [cytosol] + CoA [cytosol] + H+ [extracellular space] + octadecenoate [extracellular space] => PPi [cytosol] + H+ [cytosol] + AMP [cytosol] + Octadecenoyl-CoA [cytosol]. fatty-acid-CoA ligase (octadecenoate transport via vectoral Co-A coupling) (EC 6.2.1.2, 6.2.1.3), encoded by QQR14803_1.
- ATP [cytosol] + CoA [cytosol] + H+ [extracellular space] + Hexanoate [extracellular space] => PPi [cytosol] + 2 H+ [cytosol] + AMP [cytosol] + Hexanoyl-CoA [cytosol]. fatty-acid-CoA ligase (hexanoate transport via vectoral Co-A coupling) (EC 6.2.1.2, 6.2.1.3), encoded by QQR14803_1.
- ATP [cytosol] + CoA [cytosol] + H+ [extracellular space] + octanoate [extracellular space] => PPi [cytosol] + 2 H+ [cytosol] + AMP [cytosol] + Octanoyl-CoA [cytosol]. fatty-acid-CoA ligase (octanoate transport via vectoral Co-A coupling) (EC 6.2.1.2, 6.2.1.3), encoded by QQR14803_1.
- ATP + CoA + octadecynoate => PPi + AMP + Octadecynoyl-CoA in the cytosol. fatty-acid--CoA ligase (octadecynoate) (EC 6.2.1.2, 6.2.1.3), encoded by QQR14803_1.
- ATP + CoA + ocdca => PPi + H+ + AMP + strcoa in the cytosol. acyl-coenzyme A ligase (EC 6.2.1.2, 6.2.1.3), encoded by QQR14803_1. MetaNetX MNXR99164.
- ATP + CoA + ddca => PPi + H+ + AMP + Lauroyl-CoA in the cytosol. acyl-coenzyme A ligase (EC 6.2.1.2, 6.2.1.3), encoded by QQR14803_1. MetaNetX MNXR120051.
- ATP + CoA + Decanoate => PPi + H+ + AMP + Decanoyl-CoA in the cytosol. fatty-acid--CoA ligase (decanoate), peroxisomal (EC 6.2.1.2, 6.2.1.3), encoded by QQR14803_1. MetaNetX MNXR118203.
- H2O + NAD + octanal <=> 2 H+ + NADH + octanoate in the cytosol. 1-octanal dehydrogenase (NAD+) (EC 1.2.1.3, 1.1.1.70), encoded by QQR15551_1. MetaNetX MNXR95760.
- ATP + CoA + octanoate => PPi + H+ + AMP + Octanoyl-CoA in the cytosol. octanoyl-CoA ligase (EC 6.2.1.2, 6.2.1.3), encoded by QQR14803_1. MetaNetX MNXR99205.
- H2O + NAD + 1-Octanal <=> 2 H+ + NADH + octanoate in the cytosol. fatty aldehyde dehydrogenase (EC 1.2.1.3, 1.1.1.70), encoded by QQR15551_1.
- ATP + CoA + Fatty acid (Iso-C16:1) <=> PPi + H+ + AMP + Iso-C16:1 CoA in the cytosol. fatty-acid--CoA ligase (Iso-C16:1) (EC 6.2.1.2, 6.2.1.3), encoded by QQR14803_1.
- ATP + CoA + Fatty acid (Anteiso-C17:1) <=> PPi + H+ + AMP + Anteiso-C17:1 CoA in the cytosol. fatty-acid--CoA ligase (anteiso-C17:1) (EC 6.2.1.2, 6.2.1.3), encoded by QQR14803_1.
- ATP + CoA + Fatty acid (Iso-C17:1) <=> PPi + H+ + AMP + Iso-C17:1 CoA in the cytosol. fatty-acid--CoA ligase (Iso-C17:1) (EC 6.2.1.2, 6.2.1.3), encoded by QQR14803_1.
- ATP + CoA + fa1 => PPi + AMP + Iso-C14:0 CoA in the cytosol. fatty-acid--CoA ligase (Iso-C14:0) (EC 6.2.1.2, 6.2.1.3), encoded by QQR14803_1.
- ATP + CoA + fa4 => PPi + AMP + Anteiso-C15:0 CoA in the cytosol. fatty-acid--CoA ligase (anteiso-C15:0) (EC 6.2.1.2, 6.2.1.3), encoded by QQR14803_1.
- ATP + CoA + fa3 => PPi + AMP + Iso-C15:0 CoA in the cytosol. fatty-acid--CoA ligase (Iso-C15:0) (EC 6.2.1.2, 6.2.1.3), encoded by QQR14803_1.
- ATP + CoA + fa6 => PPi + AMP + Iso-C16:0 CoA in the cytosol. fatty-acid--CoA ligase (Iso-C16:0) (EC 6.2.1.2, 6.2.1.3), encoded by QQR14803_1.
- ATP + CoA + fa11 => PPi + AMP + Iso-C17:0 CoA in the cytosol. fatty-acid--CoA ligase (Iso-C17:0) (EC 6.2.1.2, 6.2.1.3), encoded by QQR14803_1.
- ATP + CoA + Oleate => PPi + H+ + AMP + cis-octadec-9-enoyl-coa in the cytosol. acyl coa transferase (c18:1(c9)) (EC 6.2.1.2, 6.2.1.3), encoded by QQR14803_1. MetaNetX MNXR122919.
- H2O + NAD + 3-Butyn-1-al <=> 2 H+ + NADH + 3-Butynoate in the cytosol. 3-Butyn-1-al:NAD+ oxidoreductase (EC 1.2.1.3, 1.1.1.70), encoded by QQR15551_1.